L-lysine biosynthesis VI in Isoalcanivorax pacificus
Subsystem of Alcanivorax-pacificus (paromita98/RECONSTRUCTION-OF-GENOME-SCALE-METABOLIC-MODEL), a genome-scale metabolic model of Isoalcanivorax pacificus. It holds 8 reactions and 6 genes.

1. ATP:L-aspartate 4-phosphotransferase, EC 2.7.2.4
   ATP + L-Aspartate ⇌ ADP + 4-Phospho-L-aspartate  (cytosol)
   Genes: NZ_CP004387_1_2537036_2535843

2. L-Aspartate-4-semialdehyde:NADP+ oxidoreductase (phosphorylating), EC 1.2.1.11
   Phosphate + NADP + L-Aspartate4-semialdehyde ⇌ H+ + NADPH + 4-Phospho-L-aspartate  (cytosol)
   Genes: NZ_CP004387_1_1828612_1829712

3. L-Aspartate-4-semialdehyde hydro-lyase (adding pyruvate and cyclizing), EC 4.3.3.7, 4.2.1.52
   Pyruvate + L-Aspartate4-semialdehyde → H2O + H+ + (2S,4S)-4-Hydroxy-2,3,4,5-tetrahydrodipicolinate  (cytosol)
   Genes: NZ_CP004387_1_1436369_1437235

4. 2,3,4,5-Tetrahydrodipicolinate:NAD+ oxidoreductase, EC 1.17.1.8, 1.3.1.26
   H+ + NADH + (2S,4S)-4-Hydroxy-2,3,4,5-tetrahydrodipicolinate → H2O + NAD + tetrahydrodipicolinate  (cytosol)
   Genes: NZ_CP004387_1_3715944_3715150

5. 2,3,4,5-Tetrahydrodipicolinate:NADP+ oxidoreductase, EC 1.17.1.8, 1.3.1.26
   H+ + NADPH + (2S,4S)-4-Hydroxy-2,3,4,5-tetrahydrodipicolinate → H2O + NADP + tetrahydrodipicolinate  (cytosol)
   Genes: NZ_CP004387_1_3715944_3715150

6. LL-2,6-Diaminoheptanedioate 2-epimerase, EC 5.1.1.7
   LL-2,6-Diaminopimelate ⇌ meso-2,6-Diaminopimelate  (cytosol)
   Genes: NZ_CP004387_1_253137_252307

7. meso-2,6-diaminoheptanedioate carboxy-lyase (L-lysine-forming), EC 4.1.1.20
   H+ + meso-2,6-Diaminopimelate → CO2 + L-Lysine  (cytosol)
   Genes: NZ_CP004387_1_263042_261804

8. LL-2,6-diaminoheptanedioate:2-oxoglutarate aminotransferase, EC 2.6.1.83
   2-Oxoglutarate + LL-2,6-Diaminopimelate → H2O + H+ + L-Glutamate + tetrahydrodipicolinate  (cytosol)